# Pentose and glucuronate interconversions - Mycobacterium canettii CIPT 140070008
KEGG pathway mcv00040
Organism: Mycobacterium canettii CIPT 140070008 (Prokaryotes > Bacteria > Actinomycetota > Mycobacterium)
Projected from a reference pathway through KEGG orthologs, so not all of it need apply to this organism.
Class: Metabolism > Carbohydrate metabolism

## Reactions
* UDP-glucose <=> UDP-glucuronate. UDP-glucose + H2O + 2 NAD+ <=> UDP-glucuronate + 2 NADH + 2 H+ (R00286, EC 1.1.1.22). Catalysed by UDPglucose 6-dehydrogenase: rkpK (BN43_10356).
* D-Xylulose <=> D-Xylulose 5-phosphate. ATP + D-Xylulose <=> ADP + D-Xylulose 5-phosphate (R01639, EC 2.7.1.17). Catalysed by xylulokinase: BN43_20171.
* D-Glucose 1-phosphate => UDP-glucose. UTP + D-Glucose 1-phosphate <=> Diphosphate + UDP-glucose (R00289, EC 2.7.7.9). Catalysed by UTP--glucose-1-phosphate uridylyltransferase: galU (BN43_30018).
* D-Ribulose 5-phosphate <=> D-Xylulose 5-phosphate (R01529, EC 5.1.3.1). Catalysed by ribulose-phosphate 3-epimerase: rpe (BN43_30516).
* D-Ribulose 1-phosphate <=> Glycerone phosphate + Glycolaldehyde (R12696, EC 4.1.2.17). Catalysed by L-fuculose-phosphate aldolase: fucA (BN43_20169).
